One subsystem of AGORA2 Veillonella sp 6 1 27, a genome-scale metabolic model of Veillonella sp 6 1 27, version 2.01: 4 reactions and 9 genes.

1. Formate Dehydrogenase, EC 1.2.1.2
   Formate + NAD+ => CO2 + NADH  (cytosol)
   Genes: 450749.3.peg.1145
   Rhea 15988; KEGG R00519; MetaNetX MNXR99475

2. lacaldehyde reductase (S-propane-1,2-diol forming), EC 1.1.1.77
   H+ + (S)-lactaldehyde + NADH <=> (S)-propane-1,2-diol + NAD+  (cytosol)
   Genes: 450749.3.peg.1119 or 450749.3.peg.941
   Rhea 15936; KEGG R02258; MetaNetX MNXR95714

3. Phosphoglycolate Phosphatase, EC 3.1.3.18
   2-phosphonatoglycolate(3-) + H2O => glycolate + phosphate  (cytosol)
   Genes: 450749.3.peg.405 or 450749.3.peg.533
   MetaNetX MNXR4193

4. L(+)-tartrate dehydratase, EC 4.2.1.32
   L-tartrate => H2O + Oxaloacetate  (cytosol)
   Genes: (450749.3.peg.1204 and 450749.3.peg.1205) or (450749.3.peg.675 and 450749.3.peg.676)
   MetaNetX MNXR8544

Subsystem: Glyoxylate and dicarboxylate metabolism